1230734.0 (lanl/friendlyNets): Reactions with no subsystem
Organism: Clostridiales bacterium S5-A14a
147 reactions and 113 genes.

reaction | equation | compartment | EC | gene rule | PMID
rxn05250_c0: FACOAL160(ISO) | fa6 + ATP + CoA -> AMP + fa6coa + PPi | cytosol | 6.2.1.3 | KGF09436.1 or KGF09214.1 | -
rxn13783_c0: DNA replication | -> DNA replication | cytosol | - | (KGF08791.1 and KGF09647.1 and (KGF09655.1 or KGF09690.1) and KGF09097.1 and KGF09650.1 and KGF08753.1 and KGF09089.1 and KGF09648.1 and KGF08897.1) or KGF08779.1 | -
bio1: biomass | 0.00719528 Mn2+ + 0.0544956 L-Tryptophan + 0.00309563 glycerol teichoic acid (n=45), linked, unsubstituted + 0.0251172 Phosphatidylglycerol dioctadecanoyl + 0.00309563 Stearoyllipoteichoic acid (n=24), linked, unsubstituted + 0.00719528 Sulfate + 0.00309563 Stearoyllipoteichoic acid (n=24), linked, glucose substituted + 0.00719528 Heme + 0.0251172 Stearoylcardiolipin (B. subtilis) + 0.00309563 Stearoyllipoteichoic acid (n=24), linked, N-acetyl-D-glucosamine + 0.00719528 TPP + 0.00309563 glycerol teichoic acid (n=45), linked, D-ala substituted + 0.00309563 tcam + 0.00719528 Ca2+ + 0.307716 L-Valine + 0.00309563 Stearoyllipoteichoic acid (n=24), linked, D-alanine substituted + 0.270429 L-Isoleucine + 0.00309563 glycerol teichoic acid (n=45), linked, glucose substituted + 0.00719528 Pyridoxal phosphate + 0.00719528 2-Demethylmenaquinone 8 + 0.0116907 dGTP + 0.00719528 S-Adenosyl-L-methionine + 0.409331 Glycine + 0.176189 L-Phenylalanine + RNA transcription + Protein biosynthesis + 0.00719528 Siroheme + 0.161028 L-Proline + 0.00719528 Calomide + 0.00719528 Tetrahydrofolate + 0.00719528 FAD + 0.0151845 TTP + 0.0424026 GTP + 0.11104 L-Tyrosine + 0.186842 L-Threonine + 0.267561 L-Alanine + 0.0261242 CTP + 0.261005 L-Glutamine + 0.0251172 phosphatidylethanolamine dioctadecanoyl + 41.2914 ATP + 0.00719528 NADP + 0.056954 L-Cysteine + 0.00719528 Fe2+ + 0.00719528 BIOT + 0.193398 L-Arginine + 0.00719528 Putrescine + 0.34746 L-Leucine + 0.00719528 UDP-N-acetylglucosamine + 0.00719528 CoA + 0.00719528 ACP + 0.00719528 Spermidine + 0.148326 L-Aspartate + 0.00719528 Mg + 0.00309563 Bactoprenyl diphosphate + 0.00719528 NAD + DNA replication + 0.261005 L-Glutamate + 0.00309563 Peptidoglycan polymer (n subunits) + 0.0151845 dATP + 0.00719528 FMN + 0.00719528 K+ + 0.216753 L-Serine + 0.00719528 GSH + 0.00719528 Zn2+ + 0.00719528 Menaquinone 8 + 0.148326 L-Asparagine + 41.257 H+ + 0.0819482 L-Histidine + 0.113498 L-Methionine + 0.00719528 Cl- + 0.0116907 dCTP + 0.00719528 Riboflavin + 0.0282247 UTP + 0.00719528 5-Methyltetrahydrofolate + 0.00719528 fe3 + 0.323695 L-Lysine + 0.00719528 10-Formyltetrahydrofolate + 0.00719528 Ubiquinone-8 + 0.00719528 Co2+ + 0.00719528 Cu2+ -> 0.00719528 apo-ACP + Biomass + 0.00719528 Cobinamide + 41.2498 Phosphate + 0.00719528 Dimethylbenzimidazole + 41.257 ADP + 0.0123825 Peptidoglycan polymer (n-1 subunits) + 45.354 H2O + 0.184897 PPi | cytosol | - | - | -
rxn10199_c0: Peptidoglycan subunit synthesis | Peptidoglycan polymer (n-1 subunits) + Undecaprenyl-diphospho-N-acetylmuramoyl--N-acetylglucosamine-L-ala-D-glu-meso-2-6-diaminopimeloyl-D-ala-D-ala <-> Bactoprenyl diphosphate + Peptidoglycan polymer (n subunits) | cytosol | - | KGF09517.1 | -
rxn10195_c0: Teichoic acid (glucose substituted) export | Prenol-45n teichoic acid-glucose substituted + Peptidoglycan polymer (n-1 subunits) -> H+ + Undecaprenylphosphate + glycerol teichoic acid (n=45), linked, glucose substituted | cytosol | 3.6.3.40 | - | -
rxn10194_c0: Teichoic acid (unsubstituted) export | Prenol-45n teichoic acid + Peptidoglycan polymer (n-1 subunits) -> H+ + Undecaprenylphosphate + glycerol teichoic acid (n=45), linked, unsubstituted | cytosol | 3.6.3.40 | - | -
rxn10196_c0: Teichoic acid (D-alanine substituted) export | Prenol-45n teichoic acid-alanine substituted + Peptidoglycan polymer (n-1 subunits) -> H+ + Undecaprenylphosphate + glycerol teichoic acid (n=45), linked, D-ala substituted | cytosol | 3.6.3.40 | - | -
rxn12637_c0: aminopeptidase | gly-asp-L + H2O <-> Glycine + L-Aspartate | cytosol | 3.4.13.18 | KGF09289.1 | -
rxn12846_c0: Gly-Phe aminopeptidase | Gly-Phe + H2O <-> L-Phenylalanine + Glycine | cytosol | 3.4.11.2 | KGF09289.1 | -
rxn12641_c0: aminopeptidase | H2O + L-alanylglycine <-> L-Alanine + Glycine | cytosol | 3.4.13.18 | KGF09289.1 | -
rxn12847_c0: Gly-Try aminopeptidase | Gly-Tyr + H2O <-> L-Tyrosine + Glycine | cytosol | 3.4.11.2 | KGF09289.1 | -
rxn12646_c0: aminopeptidase | Gly-Gln + H2O <-> Glycine + L-Glutamine | cytosol | 3.4.13.18 | KGF09289.1 | -
rxn12844_c0: Gly-Cys aminopeptidase | Gly-Cys + H2O <-> Glycine + L-Cysteine | cytosol | 3.4.11.2 | KGF09289.1 | -
rxn12634_c0: methionyl aminopeptidase | gly-glu-L + H2O <-> L-Glutamate + Glycine | cytosol | - | KGF09289.1 | -
rxn12640_c0: methionyl aminopeptidase | H2O + ala-L-glu-L <-> L-Glutamate + L-Alanine | cytosol | - | KGF09289.1 | -
rxn12644_c0: methionyl aminopeptidase | H2O + ala-L-Thr-L <-> L-Threonine + L-Alanine | cytosol | - | KGF09289.1 | -
rxn12639_c0: aminopeptidase | Ala-Gln + H2O <-> L-Alanine + L-Glutamine | cytosol | 3.4.13.18 | KGF09289.1 | -
rxn12633_c0: aminopeptidase | H2O + ala-L-asp-L <-> L-Alanine + L-Aspartate | cytosol | 3.4.13.18 | KGF09289.1 | -
rxn12642_c0: aminopeptidase | Ala-His + H2O <-> L-Alanine + L-Histidine | cytosol | 3.4.13.18 | KGF09289.1 | -
rxn12636_c0: methionyl aminopeptidase | met-L-ala-L + H2O + H+ <-> L-Alanine + L-Methionine | cytosol | - | KGF09289.1 | -
rxn12635_c0: aminopeptidase | H2O + Gly-Met <-> Glycine + L-Methionine | cytosol | 3.4.13.18 | KGF09289.1 | -
rxn12845_c0: Gly-Leu aminopeptidase | Gly-Leu + H2O <-> Glycine + L-Leucine | cytosol | 3.4.11.2 | KGF09289.1 | -
rxn12645_c0: methionyl aminopeptidase | H2O + gly-asn-L <-> Glycine + L-Asparagine | cytosol | - | KGF09289.1 | -
rxn10225_c0: isohexadecanoyl-phosphatidate cytidylyltransferase | 1,2-diisohexadecanoyl-sn-glycerol 3-phosphate + CTP -> PPi + H+ + CDP-1,2-diisohexadecanoylglycerol | cytosol | 2.7.7.41 | KGF08783.1 | -
rxn10231_c0: isohexadecanoyl-CDPdiacylglycerol-serine O-phosphatidyltransferase | CDP-1,2-diisohexadecanoylglycerol + L-Serine -> Diisohexadecanoylphosphatidylserine + CMP + 2 H+ | cytosol | 2.7.8.8 | KGF09410.1 | -
rxn10237_c0: isohexadecanoyl-phosphatidylserine decarboxylase | 2 H+ + Diisohexadecanoylphosphatidylserine -> Diisohexadecanoylphosphatidylethanolamine + CO2 | cytosol | 4.1.1.65 | KGF09409.1 | -
rxn10264_c0: isohexadecanoyl-CDPdiacylglycerol:sn-glycerol-3-phosphate 3-phosphatidyltransferase | Glycerol-3-phosphate + CDP-1,2-diisohexadecanoylglycerol <-> Diisohexadecanoylphosphatidylglycerophosphate + CMP | cytosol | 2.7.8.5 | KGF08945.1 | -
rxn08308_c0: CDP-diacylglycerol synthetase (n-C14:1) | 1,2-ditetradec-7-enoyl-sn-glycerol 3-phosphate + CTP -> CDP-1,2-ditetradec-7-enoylglycerol + PPi + H+ | cytosol | 2.7.7.41 | KGF08783.1 | -
rxn09110_c0: Phosphatidylglycerol synthase (n-C14:1) | Glycerol-3-phosphate + CDP-1,2-ditetradec-7-enoylglycerol <-> Phosphatidylglycerophosphate ditetradec-7-enoyl + CMP | cytosol | 2.7.8.5 | KGF08945.1 | -
rxn09207_c0: Phosphatidylserine syntase (n-C14:1) | L-Serine + CDP-1,2-ditetradec-7-enoylglycerol -> CMP + 2 H+ + phosphatidylserine ditetradec-7-enoyl | cytosol | 2.7.8.8 | KGF09410.1 | -
rxn09199_c0: Phosphatidylserine decarboxylase (n-C14:1) | phosphatidylserine ditetradec-7-enoyl + 2 H+ -> phosphatidylethanolamine ditetradec-7-enoyl + CO2 | cytosol | 4.1.1.65 | KGF09409.1 | -
rxn06672_c0: biotin-carboxyl-carrier-protein:carbon-dioxide ligase (ADP-forming) | H2CO3 + Holo-[carboxylase] + ATP -> Carboxybiotin-carboxyl-carrier protein + ADP + Phosphate + H+ | cytosol | 6.3.4.14 | KGF09745.1 | -
rxn10060_c0: NAD kinase (dTTP) | TTP + NAD -> dTDP + NADP + H+ | cytosol | 2.7.1.23 | KGF09014.1 | -
rxn12638_c0: methionyl aminopeptidase | gly-pro-L + H2O -> Glycine + L-Proline | cytosol | - | KGF09289.1 | -
rxn05248_c0: FACOAL150(anteiso) | fa4 + ATP + CoA -> fa4coa + PPi + AMP | cytosol | 6.2.1.3 | KGF09436.1 or KGF09214.1 | -
rxn10222_c0: isotetradecanoyl-phosphatidate cytidylyltransferase | 1,2-diisotetradecanoyl-sn-glycerol 3-phosphate + CTP -> PPi + H+ + CDP-1,2-diisotetradecanoylglycerol | cytosol | 2.7.7.41 | KGF08783.1 | -
rxn10228_c0: isotetradecanoyl-CDPdiacylglycerol-serine O-phosphatidyltransferase | CDP-1,2-diisotetradecanoylglycerol + L-Serine -> Diisotetradecanoylphosphatidylserine + CMP + 2 H+ | cytosol | 2.7.8.8 | KGF09410.1 | -
rxn10234_c0: isotetradecanoyl-phosphatidylserine decarboxylase | 2 H+ + Diisotetradecanoylphosphatidylserine -> Diisotetradecanoylphosphatidylethanolamine + CO2 | cytosol | 4.1.1.65 | KGF09409.1 | -
rxn10261_c0: isotetradecanoyl-CDPdiacylglycerol:sn-glycerol-3-phosphate 3-phosphatidyltransferase | Glycerol-3-phosphate + CDP-1,2-diisotetradecanoylglycerol <-> Diisotetradecanoylphosphatidylglycerophosphate + CMP | cytosol | 2.7.8.5 | KGF08945.1 | -
rxn08792_c0: lactate oxidation | L-Lactate + Ubiquinone-8 -> Ubiquinol-8 + Pyruvate | cytosol | 1.1.2.3 | KGF09200.1 | -
rxn11274_c0: pyruvate carboxylase | H2O + ATP + CO2 + Pyruvate -> ADP + Phosphate + Oxaloacetate + 2 H+ | cytosol | - | - | -
rxn09562_c0: guanylate kinase (GMP:dATP) | H+ + dATP + GMP <-> GDP + dADP | cytosol | - | KGF10099.1 | -
rxn13784_c0: RNA transcription | -> RNA transcription | cytosol | - | KGF09645.1 and KGF08896.1 and KGF09004.1 and KGF09295.1 | -
rxn08893_c0: murein D,D-carboxypeptidase (murein5p4p) (periplasm) | two linked disacharide pentapeptide and tetrapeptide murein units (uncrosslinked, middle of chain) + H2O <-> D-Alanine + two linked disacharide tetrapeptide murein units (uncrosslinked, middle of chain) | cytosol | 3.4.16.4 | KGF09442.1 or KGF08706.1 | -
rxn10191_c0: D-alanine-poly(phosphoribitol) ligase | Prenol-45n teichoic acid + 45 ATP + 45 D-Alanine -> Prenol-45n teichoic acid-alanine substituted + 45 PPi + 45 AMP + 90 H+ | cytosol | 6.1.1.13 | KGF08656.1 and KGF08655.1 | -
rxn08890_c0: murein D,D-carboxypeptidase (murein5px4p) (periplasm) | two disacharide linked murein units, pentapeptide crosslinked tetrapeptide (A2pm->D-ala) (middle of chain) + H2O <-> D-Alanine + two disacharide linked murein units, tetrapeptide corsslinked tetrapeptide (A2pm->D-ala) (middle of chain) | cytosol | 3.4.16.4 | KGF09442.1 or KGF08706.1 | -
rxn10318_c0: stearoyl-lipoteichoic acid synthesis (n=24), unlinked, D-alanine substituted | 24 ATP + 24 D-Alanine + Stearoyllipoteichoic acid (n=24), linked, unsubstituted -> 24 PPi + 24 AMP + 48 H+ + Stearoyllipoteichoic acid (n=24), linked, D-alanine substituted | cytosol | - | - | -
rxn08895_c0: murein D,D-endopeptidase (murein4px4p) (periplasm) | two disacharide linked murein units, tetrapeptide corsslinked tetrapeptide (A2pm->D-ala) (middle of chain) + H2O <-> two linked disacharide tetrapeptide murein units (uncrosslinked, middle of chain) | cytosol | - | KGF09442.1 or KGF08706.1 | -
rxn08306_c0: CDP-diacylglycerol synthetase (n-C12:0) | 1,2-didodecanoyl-sn-glycerol 3-phosphate + CTP -> CDP-1,2-didodecanoylglycerol + PPi + H+ | cytosol | 2.7.7.41 | KGF08783.1 | -
rxn09205_c0: Phosphatidylserine syntase (n-C12:0) | L-Serine + CDP-1,2-didodecanoylglycerol -> CMP + 2 H+ + phosphatidylserine didodecanoyl | cytosol | 2.7.8.8 | KGF09410.1 | -
rxn09197_c0: Phosphatidylserine decarboxylase (n-C12:0) | phosphatidylserine didodecanoyl + 2 H+ -> phosphatidylethanolamine didodecanoyl + CO2 | cytosol | 4.1.1.65 | KGF09409.1 | -
rxn09108_c0: Phosphatidylglycerol synthase (n-C12:0) | Glycerol-3-phosphate + CDP-1,2-didodecanoylglycerol <-> Phosphatidylglycerophosphate didodecanoyl + CMP | cytosol | 2.7.8.5 | KGF08945.1 | -
rxn05735_c0: aldehyde dehydrogenase (aminoacetaldehyde, NAD) | Aminoacetaldehyde + H2O + NAD -> NADH + Glycine + 2 H+ | cytosol | - | KGF09669.1 | -
rxn12643_c0: aminopeptidase | Ala-Leu + H2O -> L-Leucine + L-Alanine | cytosol | 3.4.13.18 | KGF09289.1 | -
rxn05251_c0: FACOAL170(anteiso) | fa12 + ATP + CoA -> fa12coa + PPi + AMP | cytosol | 6.2.1.3 | KGF09436.1 or KGF09214.1 | -
rxn13782_c0: Protein biosynthesis | -> Protein biosynthesis | cytosol | - | KGF09244.1 or KGF08801.1 or KGF09241.1 or (KGF08994.1 and KGF09324.1 and KGF08634.1 and KGF09656.1 and KGF09057.1 and KGF09243.1 and KGF09271.1 and KGF08947.1 and KGF09285.1 and KGF09283.1 and KGF09099.1 and KGF10157.1 and KGF09280.1 and KGF10110.1 and KGF10137.1 and KGF09292.1 and KGF09578.1 and KGF08993.1 and KGF09274.1 and KGF08940.1 and KGF10109.1 and KGF09272.1 and KGF09267.1 and KGF09579.1 and KGF09268.1 and KGF09581.1 and KGF10096.1 and KGF09277.1 and KGF09646.1 and KGF09637.1 and KGF09653.1 and KGF09270.1 and KGF09279.1 and KGF08930.1 and KGF09286.1 and KGF08742.1 and KGF09269.1 and KGF08990.1 and KGF09239.1 and KGF08955.1 and KGF09523.1 and KGF08812.1 and KGF09276.1 and KGF10140.1 and KGF09242.1 and KGF09282.1 and KGF09832.1 and KGF09281.1 and KGF09654.1 and KGF09291.1 and KGF09246.1 and KGF10094.1 and KGF09033.1 and KGF09284.1 and KGF09296.1 and KGF09294.1 and KGF09096.1 and KGF09586.1 and KGF08934.1 and KGF09245.1 and KGF10093.1 and KGF09293.1 and KGF09273.1 and KGF08702.1 and KGF09275.1 and KGF09278.1) | -
rxn09176_c0: polyphosphate kinase | ATP + Phosphate <-> ADP + PPi | cytosol | 2.7.4.1 | KGF10103.1 | -
rxn05734_c0: aldehyde dehydrogenase (glyoxylate, NAD) | Glyoxalate + H2O + NAD <-> Oxalate + NADH + 2 H+ | cytosol | - | KGF09669.1 | -
rxn08310_c0: CDP-diacylglycerol synthetase (n-C16:1) | 1,2-dihexadec-9-enoyl-sn-glycerol 3-phosphate + CTP -> PPi + H+ + CDP-1,2-dihexadec-9-enoylglycerol | cytosol | 2.7.7.41 | KGF08783.1 | -
rxn09209_c0: Phosphatidylserine syntase (n-C16:1) | CDP-1,2-dihexadec-9-enoylglycerol + L-Serine -> phosphatidylserine dihexadec-9-enoyl + CMP + 2 H+ | cytosol | 2.7.8.8 | KGF09410.1 | -
rxn09201_c0: Phosphatidylserine decarboxylase (n-C16:1) | 2 H+ + phosphatidylserine dihexadec-9-enoyl -> phosphatidylethanolamine dihexadec-9enoyl + CO2 | cytosol | 4.1.1.65 | KGF09409.1 | -
rxn09112_c0: Phosphatidylglycerol synthase (n-C16:1) | Glycerol-3-phosphate + CDP-1,2-dihexadec-9-enoylglycerol <-> Phosphatidylglycerophosphate dihexadec-9-enoyl + CMP | cytosol | 2.7.8.5 | KGF08945.1 | -
rxn10224_c0: anteisopentadecanoyl-phosphatidate cytidylyltransferase | 1,2-dianteisopentadecanoyl-sn-glycerol 3-phosphate + CTP -> PPi + H+ + CDP-1,2-dianteisopentadecanoylglycerol | cytosol | 2.7.7.41 | KGF08783.1 | -
rxn10230_c0: anteisopentadecanoyl-CDPdiacylglycerol-serine O-phosphatidyltransferase | CDP-1,2-dianteisopentadecanoylglycerol + L-Serine -> Dianteisopentadecanoylphosphatidylserine + CMP + 2 H+ | cytosol | 2.7.8.8 | KGF09410.1 | -
rxn10236_c0: anteisopentadecanoyl-phosphatidylserine decarboxylase | 2 H+ + Dianteisopentadecanoylphosphatidylserine -> Dianteisopentadecanoylphosphatidylethanolamine + CO2 | cytosol | 4.1.1.65 | KGF09409.1 | -
rxn10263_c0: anteisopentadecanoyl-CDPdiacylglycerol:sn-glycerol-3-phosphate 3-phosphatidyltransferase | Glycerol-3-phosphate + CDP-1,2-dianteisopentadecanoylglycerol <-> Dianteisopentadecanoylphosphatidylglycerophosphate + CMP | cytosol | 2.7.8.5 | KGF08945.1 | -
rxn09450_c0: fatty-acid--CoA ligase (hexadecenoate), peroxisomal | ATP + CoA + hexadecenoate -> Hexadecenoyl-CoA + PPi + AMP | cytosol | - | KGF09436.1 or KGF09214.1 | -
rxn08380_c0: 1-Deoxy-D-xylulose kinase | 1-Deoxy-D-xylulose + ATP -> ADP + H+ + 1-deoxy-D-xylulose5-phosphate | cytosol | 2.7.1.- | KGF08619.1 | -
rxn10221_c0: anteisoheptadecanoyl-phosphatidate cytidylyltransferase | 1,2-dianteisoheptadecanoyl-sn-glycerol 3-phosphate + CTP -> PPi + H+ + CDP-1,2-dianteisoheptadecanoylglycerol | cytosol | 2.7.7.41 | KGF08783.1 | -
rxn10227_c0: anteisoheptadecanoyl-CDPdiacylglycerol-serine O-phosphatidyltransferase | CDP-1,2-dianteisoheptadecanoylglycerol + L-Serine -> Dianteisoheptadecanoylphosphatidylserine + CMP + 2 H+ | cytosol | 2.7.8.8 | KGF09410.1 | -
rxn10233_c0: anteisoheptadecanoyl-phosphatidylserine decarboxylase | 2 H+ + Dianteisoheptadecanoylphosphatidylserine -> Dianteisoheptadecanoylphosphatidylethanolamine + CO2 | cytosol | 4.1.1.65 | KGF09409.1 | -
rxn10260_c0: anteisoheptadecanoyl-CDPdiacylglycerol:sn-glycerol-3-phosphate 3-phosphatidyltransferase | Glycerol-3-phosphate + CDP-1,2-dianteisoheptadecanoylglycerol <-> Dianteisoheptadecanoylphosphatidylglycerophosphate + CMP | cytosol | 2.7.8.5 | KGF08945.1 | -
rxn08793_c0: L-Lactate dehydrogenase (menaquinone) | Menaquinone 8 + L-Lactate -> Menaquinol 8 + Pyruvate | cytosol | 1.1.2.3 | KGF09200.1 | -
rxn05247_c0: FACOAL140(ISO) | fa1 + ATP + CoA -> fa1coa + PPi + AMP | cytosol | 6.2.1.3 | KGF09436.1 or KGF09214.1 | -
rxn08312_c0: CDP-diacylglycerol synthetase (n-C18:1) | 1,2-dioctadec-11-enoyl-sn-glycerol 3-phosphate + CTP -> PPi + H+ + CDP-1,2-dioctadec-11-enoylglycerol | cytosol | 2.7.7.41 | KGF08783.1 | -
rxn09114_c0: Phosphatidylglycerol synthase (n-C18:1) | CDP-1,2-dioctadec-11-enoylglycerol + Glycerol-3-phosphate <-> Phosphatidylglycerophosphate dioctadec-11-enoyl + CMP | cytosol | 2.7.8.5 | KGF08945.1 | -
rxn09211_c0: Phosphatidylserine syntase (n-C18:1) | L-Serine + CDP-1,2-dioctadec-11-enoylglycerol -> phosphatidylserine dioctadec-11-enoyl + CMP + 2 H+ | cytosol | 2.7.8.8 | KGF09410.1 | -
rxn09203_c0: Phosphatidylserine decarboxylase (n-C18:1) | 2 H+ + phosphatidylserine dioctadec-11-enoyl -> phosphatidylethanolamine dioctadec-11-enoyl + CO2 | cytosol | 4.1.1.65 | KGF09409.1 | -
rxn08309_c0: CDP-diacylglycerol synthetase (n-C16:0) | 1,2-dihexadecanoyl-sn-glycerol 3-phosphate + CTP -> PPi + H+ + CDP-1,2-dihexadecanoylglycerol | cytosol | 2.7.7.41 | KGF08783.1 | -
rxn09111_c0: Phosphatidylglycerol synthase (n-C16:0) | CDP-1,2-dihexadecanoylglycerol + Glycerol-3-phosphate <-> Phosphatidylglycerophosphate dihexadecanoyl + CMP | cytosol | 2.7.8.5 | KGF08945.1 | -
rxn09208_c0: Phosphatidylserine syntase (n-C16:0) | L-Serine + CDP-1,2-dihexadecanoylglycerol -> CMP + 2 H+ + phosphatidylserine dihexadecanoyl | cytosol | 2.7.8.8 | KGF09410.1 | -
rxn09200_c0: Phosphatidylserine decarboxylase (n-C16:0) | phosphatidylserine dihexadecanoyl + 2 H+ -> phosphatidylethanolamine dihexadecanoyl + CO2 | cytosol | 4.1.1.65 | KGF09409.1 | -
rxn03892_c0: PPTT | Isopentenyldiphosphate + pendp -> PPi + H+ + all-trans-Hexaprenyl diphosphate | cytosol | 2.5.1.-, 2.5.1.33 | KGF09064.1 | -
rxn03891_c0: trans-hexaprenyltranstransferase | Isopentenyldiphosphate + all-trans-Hexaprenyl diphosphate -> all-trans-Heptaprenyl diphosphate + PPi + H+ | cytosol | 2.5.1.-, 2.5.1.30 | KGF09064.1 | -
rxn12008_c0: rxn12008 | Isopentenyldiphosphate + all-trans-Heptaprenyl diphosphate -> Farnesylfarnesylgeraniol + PPi + H+ | cytosol | 2.5.1.- | - | -
rxn05252_c0: FACOAL170(ISO) | fa11 + ATP + CoA -> fa11coa + PPi + AMP | cytosol | 6.2.1.3 | KGF09436.1 or KGF09214.1 | -
rxn05249_c0: FACOAL150(ISO) | fa3 + ATP + CoA -> fa3coa + PPi + AMP | cytosol | 6.2.1.3 | KGF09436.1 or KGF09214.1 | -
rxn10223_c0: isopentadecanoyl-phosphatidate cytidylyltransferase | 1,2-diisopentadecanoyl-sn-glycerol 3-phosphate + CTP -> PPi + H+ + CDP-1,2-diisopentadecanoylglycerol | cytosol | 2.7.7.41 | KGF08783.1 | -
rxn10262_c0: isopentadecanoyl-CDPdiacylglycerol:sn-glycerol-3-phosphate 3-phosphatidyltransferase | Glycerol-3-phosphate + CDP-1,2-diisopentadecanoylglycerol <-> Diisopentadecanoylphosphatidylglycerophosphate + CMP | cytosol | 2.7.8.5 | KGF08945.1 | -
rxn10229_c0: isopentadecanoyl-CDPdiacylglycerol-serine O-phosphatidyltransferase | L-Serine + CDP-1,2-diisopentadecanoylglycerol -> CMP + 2 H+ + Diisopentadecanoylphosphatidylserine | cytosol | 2.7.8.8 | KGF09410.1 | -
rxn10235_c0: isopentadecanoyl-phosphatidylserine decarboxylase | Diisopentadecanoylphosphatidylserine + 2 H+ -> Diisopentadecanoylphosphatidylethanolamine + CO2 | cytosol | 4.1.1.65 | KGF09409.1 | -
rxn08898_c0: murein D,D-endopeptidase (murein4px4px4p) (periplasm) | three disacharide linked murein units (tetrapeptide crosslinked tetrapeptide (A2pm->D-ala) & tetrapeptide corsslinked tetrapeptide (A2pm->D-ala)) (middle of chain) + H2O <-> three disacharide linked murein units (tetrapeptide crosslinked tetrapeptide (A2pm->D-ala), one uncrosslinked tetrapaptide) (middle of chain) | cytosol | - | KGF09442.1 or KGF08706.1 | -
rxn07193_c0: 3-(indol-3-yl)pyruvate:ferredoxin oxidoreductase (decarboxylating,CoA-indole-acetylating) | Indolepyruvate + Oxidizedferredoxin + CoA <-> S-2-(Indol-3-yl)acetyl-CoA + Reducedferredoxin + CO2 | cytosol | 1.2.7.8 | KGF10173.1 or KGF10174.1 | -
rxn08549_c0: glycerol-3-phosphate acyltransferase (C16:0) | Palmitoyl-ACP + 2 H+ + Glycerol-3-phosphate -> 1-hexadecanoyl-sn-glycerol 3-phosphate + ACP | cytosol | 2.3.1.15 | KGF10183.1 | -
rxn08017_c0: acyl-[acyl-carrier-protein] synthetase  (n-C16:1) | ACP + hexadecenoate + ATP -> Hexadecenoyl-ACP + PPi + AMP + 2 H+ | cytosol | 6.2.1.20 | KGF10183.1 | -
rxn08020_c0: laurate-[acyl-carrier-protein] ligase | ddca + ATP + ACP -> PPi + AMP + H+ + Dodecanoyl-ACP | cytosol | 6.2.1.20 | KGF10183.1 | -
rxn08546_c0: glycerol-3-phosphate acyltransferase (C12:0) | Dodecanoyl-ACP + Glycerol-3-phosphate -> 1-dodecanoyl-sn-glycerol 3-phosphate + ACP | cytosol | 2.3.1.15 | KGF10183.1 | -
rxn08015_c0: acyl-[acyl-carrier-protein] synthetase  (n-C14:1) | tetradecenoate + ATP + ACP -> PPi + AMP + 2 H+ + Tetradecenoyl-ACP | cytosol | 6.2.1.20 | KGF10183.1 | -
rxn08548_c0: glycerol-3-phosphate acyltransferase (C14:1) | Tetradecenoyl-ACP + 2 H+ + Glycerol-3-phosphate -> 1-tetradec-7-enoyl-sn-glycerol 3-phosphate + ACP | cytosol | 2.3.1.15 | KGF10183.1 | -
rxn04046_c0: Cobalt-precorrin-2 C(20)-methyltransferase | Cobalt-precorrin 2 + S-Adenosyl-L-methionine + 2 H+ <-> S-Adenosyl-homocysteine + Cobalt-precorrin 3 | cytosol | 2.1.1.151 | KGF08904.1 | -
rxn10220_c0: isoheptadecanoyl-phosphatidate cytidylyltransferase | 1,2-diisoheptadecanoyl-sn-glycerol 3-phosphate + CTP -> PPi + H+ + CDP-1,2-diisoheptadecanoylglycerol | cytosol | 2.7.7.41 | KGF08783.1 | -
rxn10226_c0: isoheptadecanoyl-CDPdiacylglycerol-serine O-phosphatidyltransferase | CDP-1,2-diisoheptadecanoylglycerol + L-Serine -> Diisoheptadecanoylphosphatidylserine + CMP + 2 H+ | cytosol | 2.7.8.8 | KGF09410.1 | -
rxn10232_c0: isoheptadecanoyl-phosphatidylserine decarboxylase | 2 H+ + Diisoheptadecanoylphosphatidylserine -> Diisoheptadecanoylphosphatidylethanolamine + CO2 | cytosol | 4.1.1.65 | KGF09409.1 | -
rxn10259_c0: isoheptadecanoyl-CDPdiacylglycerol:sn-glycerol-3-phosphate 3-phosphatidyltransferase | Glycerol-3-phosphate + CDP-1,2-diisoheptadecanoylglycerol <-> Diisoheptadecanoylphosphatidylglycerophosphate + CMP | cytosol | 2.7.8.5 | KGF08945.1 | -
rxn08307_c0: CDP-diacylglycerol synthetase (n-C14:0) | 1,2-ditetradecanoyl-sn-glycerol 3-phosphate + CTP -> PPi + H+ + CDP-1,2-ditetradecanoylglycerol | cytosol | 2.7.7.41 | KGF08783.1 | -
rxn09206_c0: Phosphatidylserine syntase (n-C14:0) | CDP-1,2-ditetradecanoylglycerol + L-Serine -> phosphatidylserine ditetradecanoyl + CMP + 2 H+ | cytosol | 2.7.8.8 | KGF09410.1 | -
rxn09198_c0: Phosphatidylserine decarboxylase (n-C14:0) | 2 H+ + phosphatidylserine ditetradecanoyl -> phosphatidylethanolamine ditetradecanoyl + CO2 | cytosol | 4.1.1.65 | KGF09409.1 | -
rxn09109_c0: Phosphatidylglycerol synthase (n-C14:0) | Glycerol-3-phosphate + CDP-1,2-ditetradecanoylglycerol <-> Phosphatidylglycerophosphate ditetradecanoyl + CMP | cytosol | 2.7.8.5 | KGF08945.1 | -
rxn00104_c0: polyphosphate kinase | ATP + PPi + H+ <-> ADP + Triphosphate | cytosol | 2.7.4.1 | KGF10103.1 | -
rxn10052_c0: adenylate kinase (Inorganic triphosphate) | AMP + Triphosphate <-> ADP + PPi | cytosol | - | KGF09288.1 | -
rxn42230_c0 | Reduced-Flavoproteins + 2 Cbi(II) + 2 ATP <-> Oxidized-Flavoproteins + 3 H+ + 2 Triphosphate + 2 Adenosyl cobinamide | cytosol | 2.5.1.17 | KGF08921.1 | -
rxn09448_c0: fatty-acid--CoA ligase (octadecenoate) | octadecenoate + ATP + CoA -> Octadecenoyl-CoA + PPi + AMP | cytosol | - | KGF09436.1 or KGF09214.1 | -
rxn09014_c0: Nucleoside triphosphate pyrophosphorylase (dttp) | H2O + TTP -> PPi + 2 H+ + dTMP | cytosol | 3.6.1.- | KGF08754.1 | -
rxn04132_c0: rxn04132 | 5-Hydroxyisourate + H2O -> CO2 + H+ + (R)-Allantoin | cytosol | - | - | -
rxn04133_c0: rxn04133 | H2O + 5-Hydroxyisourate -> Allantoin + CO2 + H+ | cytosol | - | - | -
rxn23589_c0: RXN-13329 | NH3 + Glyoxalate -> Iminoglycine + H2O | cytosol | - | - | -
rxn02898_c0: O-Succinylbenzoyl-CoA 1,4-dihydroxy-2-naphthoate-lyase | Succinylbenzoyl-CoA -> CoA + 1-4-Dihydroxy-2-naphthoate | cytosol | 4.1.3.36 | - | -
rxn05229_c0: NCAIR synthetase and NCAIR mutase | ATP + H2CO3 + AIR -> ADP + Phosphate + H+ + 5'-Phosphoribosyl-4-carboxy-5-aminoimidazole | cytosol | - | - | -
rxn09180_c0: protoporphyrinogen oxidase (anaerobic) | Protoporphyrin + 3 Succinate -> ProtoporphyrinogenIX + 3 Fumarate | cytosol | 1.3.3.4 | - | -
rxn12868_c0: Biotin synthase | Dethiobiotin + H2O + ATP + 2 NAD + H2S -> 2 NADH + PPi + AMP + 3 H+ + BIOT | cytosol | - | - | -
rxn08299_c0: diacylglycerol kinase (n-C18:0) | ATP + 1,2-Diacyl-sn-glycerol dioctadecanoyl -> ADP + 1,2-dioctadecanoyl-sn-glycerol 3-phosphate | cytosol | 2.7.1.107 | - | -
rxn08311_c0: CDP-diacylglycerol synthetase (n-C18:0) | 1,2-dioctadecanoyl-sn-glycerol 3-phosphate + CTP -> CDP-1,2-dioctadecanoylglycerol + PPi + H+ | cytosol | 2.7.7.41 | KGF08783.1 | -
rxn09210_c0: Phosphatidylserine syntase (n-C18:0) | L-Serine + CDP-1,2-dioctadecanoylglycerol -> CMP + 2 H+ + phosphatidylserine dioctadecanoyl | cytosol | 2.7.8.8 | KGF09410.1 | -
rxn09202_c0: Phosphatidylserine decarboxylase (n-C18:0) | phosphatidylserine dioctadecanoyl + 2 H+ -> phosphatidylethanolamine dioctadecanoyl + CO2 | cytosol | 4.1.1.65 | KGF09409.1 | -
rxn09113_c0: Phosphatidylglycerol synthase (n-C18:0) | Glycerol-3-phosphate + CDP-1,2-dioctadecanoylglycerol <-> Phosphatidylglycerophosphate dioctadecanoyl + CMP | cytosol | 2.7.8.5 | KGF08945.1 | -
rxn09106_c0: phosphatidylglycerol phosphate phosphatase (n-C18:0) | H2O + Phosphatidylglycerophosphate dioctadecanoyl -> Phosphate + H+ + Phosphatidylglycerol dioctadecanoyl | cytosol | 3.1.3.27 | - | -
rxn10336_c0: stearoyl-cardiolipin synthase | 2 Phosphatidylglycerol dioctadecanoyl -> Glycerol + Stearoylcardiolipin (B. subtilis) | cytosol | - | - | -
rxn00137_c0: Adenosine 3',5'-bisphosphate 3'-phosphohydrolase | H2O + Adenosine 3-5-bisphosphate -> Phosphate + AMP | cytosol | 3.1.3.7 | - | -
rxn00558_c0: D-glucose-6-phosphate aldose-ketose-isomerase | D-glucose-6-phosphate -> D-fructose-6-phosphate | cytosol | 5.3.1.9 | - | -
rxn10192_c0: CDP-glycerol:poly(glycerophosphate) glycerophosphotransferase | 45 CDPglycerol + N-Acetyl-beta-D-mannosaminyl-1,4-N-acetyl-D- glucosaminyldiphosphoundecaprenol -> 45 CMP + 45 H+ + Prenol-45n teichoic acid | cytosol | 2.7.8.12 | - | -
rxn10193_c0: Poly(glycerol-phosphate) alpha-glucosyltransferase | 45 UDP-glucose + Prenol-45n teichoic acid -> 45 UDP + Prenol-45n teichoic acid-glucose substituted | cytosol | 2.4.1.52 | - | -
rxn05733_c0: O3-acetyl-L-serine:thiosulfate 2-amino-2-carboxyethyltransferase (reducing, L-cysteine-forming) | H2S2O3 + O-Acetyl-L-serine + trdrd -> Acetate + Sulfite + H+ + L-Cysteine + trdox | cytosol | 2.5.1.47, 2.5.1.49 | KGF09596.1 | -
rxn07438_c0: peptide-methionine:thioredoxin-disulfide S-oxidoreductase | Peptide-L-methionine + H2O + trdox <-> Peptide-L-methionine (R)-S-oxide + trdrd | cytosol | 1.8.4.12 | KGF09615.1 | -
rxn08941_c0: Maltodextrin phosphorylase (maltopentaose) | Glucose-1-phosphate + Maltotetraose -> Maltopentaose + Phosphate | cytosol | - | - | -
rxn10348_c0: alpha-amylase | Maltopentaose -> Amylose | cytosol | - | - | -
rxn09399_c0: 1,4-alpha-glucan branching enzyme | Amylose -> Glycogen | cytosol | 2.4.1.18 | - | -
rxn10533_c0: glucan 1,4-alpha-glucosidase | H2O + Glycogen -> D-Glucose + glycogen(n-1) | cytosol | - | - | -
rxn08933_c0: Maltodextrin glucosidase (maltotetraose) | D-Glucose + Amylotriose -> H2O + Maltotetraose | cytosol | - | - | -
rxn09398_c0: glycogen synthase (UDPGlc) | UDP + Glycogen -> UDP-glucose + glycogen(n-1) | cytosol | - | - | -
rxn10197_c0: TECA4S | 30 UDP-N-acetyl-D-galactosamine + H2O + 30 UDP-glucose -> 30 UDP + 30 H+ + 30 UMP + tcam | cytosol | - | - | -
rxn10282_c0: stearoyl-UDP-glucosyltransferase (monoglucosyl) | 1,2-Diacyl-sn-glycerol dioctadecanoyl + UDP-glucose -> Monoglucosyl-1,2 distearoylglycerol + UDP | cytosol | - | - | -
rxn10273_c0: stearoyl-UDP-glucosyltransferase (diglucosyl) | UDP-glucose + Monoglucosyl-1,2 distearoylglycerol -> UDP + Diglucosyl-1,2 distearoylglycerol | cytosol | - | - | -
rxn10291_c0: stearoyl-lipoteichoic acid synthesis (n=24), linked, unsubstituted | 24 CDPglycerol + Diglucosyl-1,2 distearoylglycerol -> 24 CMP + 24 H+ + Stearoyllipoteichoic acid (n=24), linked, unsubstituted | cytosol | 2.7.8.12 | - | -
rxn10309_c0: stearoyl-lipoteichoic acid synthesis (n=24), linked, N-acetylglucosamine substituted | 24 UDP-N-acetylglucosamine + Stearoyllipoteichoic acid (n=24), linked, unsubstituted -> 24 UDP + Stearoyllipoteichoic acid (n=24), linked, N-acetyl-D-glucosamine | cytosol | 2.7.8.- | - | -
rxn10300_c0: stearoyl-lipoteichoic acid synthesis (n=24), linked, glucose substituted | 24 UDP-glucose + Stearoyllipoteichoic acid (n=24), linked, unsubstituted -> 24 UDP + Stearoyllipoteichoic acid (n=24), linked, glucose substituted | cytosol | 2.4.1.52 | - | -
rxn05740_c0: 1,4-alpha-glucan-branching enzyme | Phosphate + Glycogen -> Glucose-1-phosphate + glycogen(n-1) | cytosol | - | - | -
rxn00703_c0: alpha-D-Glucose-1-phosphate:alpha-D-glucose-1-phosphate 4-alpha-D-glucosyltransferase (dephosphorylating) | H2O + 2 Glucose-1-phosphate -> 2 Phosphate + Maltose | cytosol | 2.4.1.139 | - | -

Genes: KGF09436.1, KGF09214.1, KGF08791.1, KGF09647.1, KGF09655.1, KGF09690.1, KGF09097.1, KGF09650.1, KGF08753.1, KGF09089.1, KGF09648.1, KGF08897.1, KGF08779.1, KGF09410.1, KGF09289.1, KGF08945.1, KGF08783.1, KGF09442.1, KGF08706.1, KGF09596.1, KGF10183.1, KGF09745.1, KGF09409.1, KGF09014.1, KGF09200.1, KGF09064.1, KGF10099.1, KGF09645.1, KGF08896.1, KGF09004.1, KGF09295.1, KGF09669.1, KGF09244.1, KGF08801.1, KGF09241.1, KGF08994.1, KGF09324.1, KGF08634.1, KGF09656.1, KGF09057.1, KGF09243.1, KGF09271.1, KGF08947.1, KGF09285.1, KGF09283.1, KGF09099.1, KGF10157.1, KGF09280.1, KGF10110.1, KGF10137.1, KGF09292.1, KGF09578.1, KGF08993.1, KGF09274.1, KGF08940.1, KGF10109.1, KGF09272.1, KGF09267.1, KGF09579.1, KGF09268.1, KGF09581.1, KGF10096.1, KGF09277.1, KGF09646.1, KGF09637.1, KGF09653.1, KGF09270.1, KGF09279.1, KGF08930.1, KGF09286.1, KGF08742.1, KGF09269.1, KGF08990.1, KGF09239.1, KGF08955.1, KGF09523.1, KGF08812.1, KGF09276.1, KGF10140.1, KGF09242.1, KGF09282.1, KGF09832.1, KGF09281.1, KGF09654.1, KGF09291.1, KGF09246.1, KGF10094.1, KGF09033.1, KGF09284.1, KGF09296.1, KGF09294.1, KGF09096.1, KGF09586.1, KGF08934.1, KGF09245.1, KGF10093.1, KGF09293.1, KGF09273.1, KGF08702.1, KGF09275.1, KGF09278.1, KGF10103.1, KGF08619.1, KGF09615.1, KGF08656.1, KGF08655.1, KGF10173.1, KGF10174.1, KGF09517.1, KGF09288.1, KGF08904.1, KGF08754.1, KGF08921.1